Pathway: Fructose and mannose metabolism - Cellvibrio sp. PSBB023
KEGG pathway ceb00051
Organism: Cellvibrio sp. PSBB023 (Prokaryotes > Bacteria > other Gammaproteobacteria > Cellvibrio)
Derived from the reference map by orthology, which does not show that the pathway is active here.
Class: Metabolism > Carbohydrate metabolism

[GDP-Man biosynthesis, Man => GDP-Man (module M01015, partly present)]
(1) D-Mannose => D-Mannose 6-phosphate. Reaction R01326. No gene is listed for this step.
(2) D-Mannose 6-phosphate <=> D-Mannose 1-phosphate (R01818, EC 5.4.2.8). Catalysed by phosphomannomutase: B0D95_04255, B0D95_15775; phosphomannomutase / phosphoglucomutase: B0D95_15375.
(3) D-Mannose 1-phosphate => GDP-mannose. GTP + D-Mannose 1-phosphate <=> Diphosphate + GDP-mannose (R00885, EC 2.7.7.13). Catalysed by mannose-1-phosphate guanylyltransferase: B0D95_15780.

[Further reactions]
  D-Fructose => D-Fructose 6-phosphate. ATP + D-Fructose <=> ADP + D-Fructose 6-phosphate (R00760, EC 2.7.1.4). Catalysed by fructokinase: B0D95_01015, B0D95_01530.
  D-Fructose 1,6-bisphosphate => D-Fructose 6-phosphate. D-Fructose 1,6-bisphosphate + H2O <=> D-Fructose 6-phosphate + Orthophosphate (R00762, EC 3.1.3.11). Catalysed by fructose-1,6-bisphosphatase I: B0D95_02150, B0D95_13075.
  D-Fructose 1,6-bisphosphate <=> D-Glyceraldehyde 3-phosphate. D-Fructose 1,6-bisphosphate <=> Glycerone phosphate + D-Glyceraldehyde 3-phosphate (R01068, EC 4.1.2.13). Catalysed by fructose-bisphosphate aldolase, class II: B0D95_02145, B0D95_13080.
  D-Glyceraldehyde 3-phosphate <=> Glycerone phosphate (R01015, EC 5.3.1.1). Catalysed by triosephosphate isomerase (TIM): B0D95_08810, B0D95_13085.
  D-Fructose 1-phosphate <=> Glycerone phosphate + D-Glyceraldehyde (R02568, EC 4.1.2.13). Catalysed by fructose-bisphosphate aldolase, class II: B0D95_02145, B0D95_13080.
  1,4-beta-D-Mannan => D-Mannose. 1,4-beta-D-Mannan + (n-1) H2O <=> n D-Mannose (R01332, EC 3.2.1.78). Catalysed by mannan endo-1,4-beta-mannosidase: B0D95_02775, B0D95_09200; mannan endo-1,4-beta-mannosidase: B0D95_16680.
  alpha-D-Glucose <=> D-Fructose (R00878, EC 5.3.1.5). Catalysed by xylose isomerase: B0D95_11305.
  L-Fuculose 1-phosphate => (S)-Lactaldehyde + Glycerone phosphate. L-Fuculose 1-phosphate <=> Glycerone phosphate + (S)-Lactaldehyde (R02262, EC 4.1.2.17). Catalysed by L-fuculose-phosphate aldolase: B0D95_09090.
  L-Fucose => L-Fucono-1,5-lactone. L-Fucose + NAD+ <=> L-Fucono-1,5-lactone + NADH + H+ (R08926, EC 1.1.1.122). Catalysed by D-threo-aldose 1-dehydrogenase: B0D95_10320.
  L-Fucono-1,5-lactone => L-Fuconate. L-Fucono-1,5-lactone + H2O <=> L-Fuconate (R10689, EC 3.1.1.120). Catalysed by L-fucono-1,5-lactonase: B0D95_10330.

[Compounds on the reference map, across all species]
D-Fructose 6-phosphate; D-Fructose; GDP-mannose; Glycerone phosphate; D-Glyceraldehyde 3-phosphate; D-Mannose; (S)-Lactate; L-Sorbose; alpha-D-Glucose; D-Mannose 6-phosphate; GDP-L-fucose; D-Fructose 1,6-bisphosphate; Mannitol; (S)-Lactaldehyde; Mannan; L-Rhamnose; D-Glyceraldehyde; D-Mannose 1-phosphate; D-Mannitol 1-phosphate; beta-D-Fructose 2,6-bisphosphate; D-Sorbitol; L-Rhamnulose; GDP-D-mannuronate; L-Fucose; D-Fructose 1-phosphate; Sorbitol 6-phosphate; L-Fuculose 1-phosphate; L-Rhamnulose 1-phosphate; GDP-4-dehydro-6-deoxy-D-mannose; Fructan; D-Allose; L-Fuconate; L-Fuculose; (Alginate)n; L-Rhamnonate; L-Rhamnofuranose; 1,4-beta-D-Mannan; Sorbose 1-phosphate; D-Allose 6-phosphate; GDP-6-deoxy-D-talose; L-Fucose 1-phosphate; L-Rhamnono-1,4-lactone; GDP-6-deoxy-D-mannose; beta-D-Fructose 2-phosphate; 2-Dehydro-3-deoxy-L-fuconate; 2-Dehydro-3-deoxy-L-rhamnonate; (beta-D-Mannuronate)n; Oligouronide with 4-deoxy-alpha-L-erythro-hex-4-enopyranuronosyl group; ADP-mannose; 2-(alpha-D-Mannosyl)-3-phosphoglycerate; 2-O-(alpha-D-Mannosyl)-D-glycerate; L-Fucono-1,5-lactone; D-Allulose 6-phosphate; 2,4-Diketo-3-deoxy-L-fuconate; beta-L-Fucopyranose

[Related pathways]
  Glycolysis / Gluconeogenesis; Galactose metabolism; Ascorbate and aldarate metabolism; Amino sugar and nucleotide sugar metabolism; Pyruvate metabolism
